Fatty acid degradation - Candidatus Filomicrobium marinum W
KEGG pathway fil00071
Organism: Candidatus Filomicrobium marinum W (Prokaryotes > Bacteria > Alphaproteobacteria > Filomicrobium)
Projected from a reference pathway through KEGG orthologs, so not all of it need apply to this organism.
Class: Metabolism > Lipid metabolism

beta-Oxidation (module M00087, partly present):
(1) Palmitoyl-CoA => trans-Hexadec-2-enoyl-CoA. Palmitoyl-CoA + FAD <=> trans-Hexadec-2-enoyl-CoA + FADH2 (R01279, EC 1.3.99.-). Catalysed by acyl-CoA dehydrogenase: fadE (BN1229_v1_2885).
(2) trans-Hexadec-2-enoyl-CoA <=> (S)-3-Hydroxyhexadecanoyl-CoA. (S)-3-Hydroxyhexadecanoyl-CoA <=> trans-Hexadec-2-enoyl-CoA + H2O (R04738, EC 4.2.1.17). Catalysed by enoyl-CoA hydratase: paaF (BN1229_v1_0808), fadB (BN1229_v1_1289); 3-hydroxyacyl-CoA dehydrogenase / enoyl-CoA hydratase / 3-hydroxybutyryl-CoA epimerase: BN1229_v1_2884.
(3) (S)-3-Hydroxyhexadecanoyl-CoA <=> 3-Oxopalmitoyl-CoA. (S)-3-Hydroxyhexadecanoyl-CoA + NAD+ <=> 3-Oxopalmitoyl-CoA + NADH + H+ (R04737, EC 1.1.1.35). Catalysed by 3-hydroxyacyl-CoA dehydrogenase / enoyl-CoA hydratase / 3-hydroxybutyryl-CoA epimerase: BN1229_v1_2884.
(4) 3-Oxopalmitoyl-CoA <=> Tetradecanoyl-CoA + Acetyl-CoA. Reaction R03991. No gene is listed for this step.
(5) Tetradecanoyl-CoA => trans-Tetradec-2-enoyl-CoA. Tetradecanoyl-CoA + FAD <=> trans-Tetradec-2-enoyl-CoA + FADH2 (R03990, EC 1.3.99.-). Catalysed by acyl-CoA dehydrogenase: fadE.
(6) trans-Tetradec-2-enoyl-CoA <=> (S)-3-Hydroxytetradecanoyl-CoA. (S)-3-Hydroxytetradecanoyl-CoA <=> trans-Tetradec-2-enoyl-CoA + H2O (R04740, EC 4.2.1.17). Catalysed by enoyl-CoA hydratase: paaF, fadB; 3-hydroxyacyl-CoA dehydrogenase / enoyl-CoA hydratase / 3-hydroxybutyryl-CoA epimerase: BN1229_v1_2884.
(7) (S)-3-Hydroxytetradecanoyl-CoA <=> 3-Oxotetradecanoyl-CoA. (S)-3-Hydroxytetradecanoyl-CoA + NAD+ <=> 3-Oxotetradecanoyl-CoA + NADH (R04739, EC 1.1.1.35). Catalysed by 3-hydroxyacyl-CoA dehydrogenase / enoyl-CoA hydratase / 3-hydroxybutyryl-CoA epimerase: BN1229_v1_2884.
(8) 3-Oxotetradecanoyl-CoA <=> Lauroyl-CoA + Acetyl-CoA. Reaction R03858. No gene is listed for this step.
(9) Lauroyl-CoA => 2-trans-Dodecenoyl-CoA. Lauroyl-CoA + FAD <=> 2-trans-Dodecenoyl-CoA + FADH2 (R03857, EC 1.3.99.-). Catalysed by acyl-CoA dehydrogenase: fadE.
(10) 2-trans-Dodecenoyl-CoA <=> (S)-3-Hydroxydodecanoyl-CoA. (S)-3-Hydroxydodecanoyl-CoA <=> 2-trans-Dodecenoyl-CoA + H2O (R04170, EC 4.2.1.17). Catalysed by enoyl-CoA hydratase: paaF, fadB; 3-hydroxyacyl-CoA dehydrogenase / enoyl-CoA hydratase / 3-hydroxybutyryl-CoA epimerase: BN1229_v1_2884.
(11) (S)-3-Hydroxydodecanoyl-CoA <=> 3-Oxododecanoyl-CoA. (S)-3-Hydroxydodecanoyl-CoA + NAD+ <=> 3-Oxododecanoyl-CoA + NADH + H+ (R04741, EC 1.1.1.35). Catalysed by 3-hydroxyacyl-CoA dehydrogenase / enoyl-CoA hydratase / 3-hydroxybutyryl-CoA epimerase: BN1229_v1_2884.
(12) 3-Oxododecanoyl-CoA <=> Decanoyl-CoA + Acetyl-CoA. Reaction R04742. No gene is listed for this step.
(13) Decanoyl-CoA => trans-Dec-2-enoyl-CoA. Decanoyl-CoA + FAD <=> trans-Dec-2-enoyl-CoA + FADH2 (R04754, EC 1.3.99.-). Catalysed by acyl-CoA dehydrogenase: fadE.
(14) trans-Dec-2-enoyl-CoA <=> (S)-Hydroxydecanoyl-CoA. (S)-Hydroxydecanoyl-CoA <=> trans-Dec-2-enoyl-CoA + H2O (R04744, EC 4.2.1.17). Catalysed by enoyl-CoA hydratase: paaF, fadB; 3-hydroxyacyl-CoA dehydrogenase / enoyl-CoA hydratase / 3-hydroxybutyryl-CoA epimerase: BN1229_v1_2884.
(15) (S)-Hydroxydecanoyl-CoA <=> 3-Oxodecanoyl-CoA. Reaction R04743. No gene is listed for this step.
(16) 3-Oxodecanoyl-CoA <=> Octanoyl-CoA + Acetyl-CoA. Reaction R03778. No gene is listed for this step.
(17) Octanoyl-CoA => trans-Oct-2-enoyl-CoA. Octanoyl-CoA + FAD <=> trans-Oct-2-enoyl-CoA + FADH2 (R03777, EC 1.3.99.-). Catalysed by acyl-CoA dehydrogenase: fadE.
(18) trans-Oct-2-enoyl-CoA <=> (S)-3-Hydroxyoctanoyl-CoA. (S)-3-Hydroxyoctanoyl-CoA <=> trans-Oct-2-enoyl-CoA + H2O (R04746, EC 4.2.1.17). Catalysed by enoyl-CoA hydratase: paaF, fadB; 3-hydroxyacyl-CoA dehydrogenase / enoyl-CoA hydratase / 3-hydroxybutyryl-CoA epimerase: BN1229_v1_2884.
(19) (S)-3-Hydroxyoctanoyl-CoA <=> 3-Oxooctanoyl-CoA. (S)-3-Hydroxyoctanoyl-CoA + NAD+ <=> 3-Oxooctanoyl-CoA + NADH + H+ (R04745, EC 1.1.1.35). Catalysed by 3-hydroxyacyl-CoA dehydrogenase / enoyl-CoA hydratase / 3-hydroxybutyryl-CoA epimerase: BN1229_v1_2884.
(20) 3-Oxooctanoyl-CoA <=> Hexanoyl-CoA + Acetyl-CoA. Reaction R04747. No gene is listed for this step.
(21) Hexanoyl-CoA => trans-Hex-2-enoyl-CoA. Hexanoyl-CoA + FAD <=> trans-Hex-2-enoyl-CoA + FADH2 (R04751, EC 1.3.99.-). Catalysed by acyl-CoA dehydrogenase: fadE.
(22) trans-Hex-2-enoyl-CoA <=> (S)-Hydroxyhexanoyl-CoA. (S)-Hydroxyhexanoyl-CoA <=> trans-Hex-2-enoyl-CoA + H2O (R04749, EC 4.2.1.17). Catalysed by enoyl-CoA hydratase: paaF, fadB; 3-hydroxyacyl-CoA dehydrogenase / enoyl-CoA hydratase / 3-hydroxybutyryl-CoA epimerase: BN1229_v1_2884.
(23) (S)-Hydroxyhexanoyl-CoA <=> 3-Oxohexanoyl-CoA. (S)-Hydroxyhexanoyl-CoA + NAD+ <=> 3-Oxohexanoyl-CoA + NADH + H+ (R04748, EC 1.1.1.35). Catalysed by 3-hydroxyacyl-CoA dehydrogenase / enoyl-CoA hydratase / 3-hydroxybutyryl-CoA epimerase: BN1229_v1_2884.
(24) 3-Oxohexanoyl-CoA <=> Butanoyl-CoA + Acetyl-CoA. Acetyl-CoA + Butanoyl-CoA <=> CoA + 3-Oxohexanoyl-CoA (R01177, EC 2.3.1.9). Catalysed by acetyl-CoA C-acetyltransferase: phbA (BN1229_v1_1520), yqeF (BN1229_v1_1534), fadI (BN1229_v1_2883).
(25) Butanoyl-CoA => Crotonoyl-CoA. Butanoyl-CoA + FAD <=> FADH2 + Crotonoyl-CoA (R01175, EC 1.3.99.-). Catalysed by acyl-CoA dehydrogenase: fadE.
(26) Crotonoyl-CoA <=> (S)-3-Hydroxybutanoyl-CoA. (S)-3-Hydroxybutanoyl-CoA <=> Crotonoyl-CoA + H2O (R03026, EC 4.2.1.17). Catalysed by enoyl-CoA hydratase: paaF, fadB; 3-hydroxyacyl-CoA dehydrogenase / enoyl-CoA hydratase / 3-hydroxybutyryl-CoA epimerase: BN1229_v1_2884.
(27) (S)-3-Hydroxybutanoyl-CoA <=> Acetoacetyl-CoA. (S)-3-Hydroxybutanoyl-CoA + NAD+ <=> Acetoacetyl-CoA + NADH + H+ (R01975, EC 1.1.1.35). Catalysed by 3-hydroxyacyl-CoA dehydrogenase / enoyl-CoA hydratase / 3-hydroxybutyryl-CoA epimerase: BN1229_v1_2884.
(28) Acetoacetyl-CoA <=> Acetyl-CoA. 2 Acetyl-CoA <=> CoA + Acetoacetyl-CoA (R00238, EC 2.3.1.9). Catalysed by acetyl-CoA C-acetyltransferase: phbA, yqeF, fadI.

Further reactions:
* Hexadecanoic acid <=> Palmitoyl-CoA. ATP + Hexadecanoic acid + CoA <=> AMP + Palmitoyl-CoA + Diphosphate (R01280, EC 6.2.1.3). Catalysed by long-chain-fatty-acid---CoA ligase: lcfA (BN1229_v1_2881).
* (S)-3-Hydroxybutanoyl-CoA <=> (R)-3-Hydroxybutanoyl-CoA (R03276, EC 5.1.2.3). Catalysed by 3-hydroxyacyl-CoA dehydrogenase / enoyl-CoA hydratase / 3-hydroxybutyryl-CoA epimerase: BN1229_v1_2884.
* Acyl-carrier protein + Long-chain fatty acid <=> Long-chain acyl-[acyl-carrier protein]. ATP + Long-chain fatty acid + Acyl-carrier protein <=> AMP + Diphosphate + Long-chain acyl-[acyl-carrier protein] (R01406, EC 6.2.1.20). Catalysed by acyl-[acyl-carrier-protein]-phospholipid O-acyltransferase / long-chain-fatty-acid--[acyl-carrier-protein] ligase: BN1229_v1_2299, BN1229_v1_3078.
* Glutaryl-CoA => Crotonoyl-CoA. Glutaryl-CoA + FAD <=> FADH2 + Crotonoyl-CoA + CO2 (R02487, EC 1.3.8.6). Catalysed by glutaryl-CoA dehydrogenase: BN1229_v1_0804, gcdH (BN1229_v1_3220).
* Primary alcohol <=> Aldehyde. Primary alcohol + NAD+ <=> Aldehyde + NADH + H+ (R00623, EC 1.1.1.1). Catalysed by alcohol dehydrogenase, propanol-preferring: adhA (BN1229_v1_1858).
* Oxidized rubredoxin => Reduced rubredoxin. 2 Reduced rubredoxin + NAD+ + H+ <=> 2 Oxidized rubredoxin + NADH (R02000, EC 1.18.1.3). Catalysed by 3-phenylpropionate/trans-cinnamate dioxygenase ferredoxin reductase component: fdr (BN1229_v1_2293).

Modules complete in this genome:
* beta-Oxidation, acyl-CoA synthesis (M00086)
